Cysteine metabolism in Saccharomyces cerevisiae S288C
Subsystem of iFF708 (Sophlechim/Modelagem-in-silico-de-plataformas-microbianas-em-escala-gen-mica), a genome-scale metabolic model of Saccharomyces cerevisiae S288C. It holds 10 reactions and 9 genes.

reaction | equation | compartment | EC | gene rule | PMID
MET3: Sulfate adenylyltransferase | sulfate_H2O4S + ATP_C10H16N5O13P3 → 5'-adenylyl sulfate_C10H14N5O10PS + diphosphate_H4O7P2 | cytosol | 2.7.7.4 | MET3 | -
APA1_3: ADP-sulfurylase | sulfate_H2O4S + ADP_C10H15N5O10P2 ⇌ 5'-adenylyl sulfate_C10H14N5O10PS + phosphate_H3O4P | cytosol | 2.7.7.5 | APA1 | -
MET14: Adenylyl-sulfate kinase | 5'-adenylyl sulfate_C10H14N5O10PS + ATP_C10H16N5O13P3 → 3'-phospho-5'-adenylyl sulfate_C10H15N5O13P2S + ADP_C10H15N5O10P2 | cytosol | 2.7.1.25 | MET14 | -
MET16: Phosphoadenosine phosphosulfate reductase | thioredoxin dithiol_C6H9NO2S2R2 + 3'-phospho-5'-adenylyl sulfate_C10H15N5O13P2S → adenosine 3',5'-bisphosphate_C10H15N5O10P2 + thioredoxin disulfide_C6H7NO2S2R2 + sulfite_H2O3S | cytosol | 1.8.4.8 | MET16 | -
MET22: 3'(2'),5'-bisphosphate nucleotidase | adenosine 3',5'-bisphosphate_C10H15N5O10P2 → phosphate_H3O4P + AMP_C10H14N5O7P | cytosol | 3.1.3.7 | MET22 | -
ECM17: Sulfite reductase [NADPH] subunit beta | 3 NADPH_C21H30N7O17P3 + sulfite_H2O3S ⇌ H2S_H2S + 3 NADP(+)_C21H28N7O17P3 | cytosol | 1.8.1.2 | MET5 | -
YGR012W: Putative cysteine synthase | H2S_H2S + O-acetyl-L-serine_C5H9NO4 → L-cysteine_C3H7NO2S + acetate_C2H4O2 | cytosol | 2.5.1.47 | MCY1 | -
MET10: Sulfite reductase [NADPH] flavoprotein component | 3 NADPH_C21H30N7O17P3 + sulfite_H2O3S ⇌ H2S_H2S + 3 NADP(+)_C21H28N7O17P3 | cytosol | 1.8.1.2 | MET10 | -
MET2: Homoserine O-acetyltransferase | acetyl-CoA_C23H38N7O17P3S + L-homoserine_C4H9NO3 ⇌ O-acetyl-L-homoserine_C6H11NO4 + coenzyme A_C21H36N7O16P3S | cytosol | 2.3.1.31 | MET2 | -
U48_: Serine transacetylase | L-serine_C3H7NO3 + acetyl-CoA_C23H38N7O17P3S → O-acetyl-L-serine_C5H9NO4 + coenzyme A_C21H36N7O16P3S | cytosol | 2.3.1.30 | - | -

Genes: MET5, MET3, MET2, APA1, MCY1, MET14, MET16, MET10, MET22